Ether lipid metabolism in Homo sapiens
Subsystem of genericHuman2 (SysBioChalmers/LiverCellMetabolismSimulation), a genome-scale metabolic model of Homo sapiens. It holds 15 reactions and 48 genes.

reaction | equation | compartment | EC | gene rule | PMID
HMR_0703 | 2 H+ + 2 NADPH + palmitoyl-CoA -> CoA + hexadecanol + 2 NADP+ | compartment p | 1.2.1.2 | FAR2 or FAR1 | -
HMR_0706 | 1-palmitoyl-dihydroxyacetone-phosphate + hexadecanol -> GO3P + palmitate | compartment p | 2.3.1.42 | GNPAT | - Closed in the default model.
HMR_0705 | DHAP + palmitoyl-CoA -> 1-palmitoyl-dihydroxyacetone-phosphate + CoA | compartment p | 2.3.1.42 | GNPAT | - Closed in the default model.
HMR_0708 | GO3P + H+ + NADPH -> 1-hexadecylglycerol-3-phosphate + NADP+ | cytosol | 2.3.1.42 | GNPAT | - Closed in the default model.
HMR_7598 | 2-acyl-1-alkyl-sn-glycero-3-phosphate + H2O -> 1-alkyl-2-acylglycerol + Pi | cytosol | 3.1.3.4 | PLPP1 or LPIN2 or PLPPR2 or PLPPR4 or PLPPR3 or LPIN3 or LPIN1 or PLPP2 or PLPP5 or PLPP3 or PLPP4 | -
HMR_7600 | 1-alkyl-2-acylglycerol + CDP-choline -> 1-radyl-2-acyl-sn-glycero-3-phosphocholine + CMP | cytosol | 2.7.8.2 | CHPT1 or CEPT1 | -
HMR_7615 | 1-radyl-2-acyl-sn-glycero-3-phosphocholine + H2O -> 1-organyl-2-lyso-sn-glycero-3-phosphocholine + fatty acid-LD-TG2 pool | cytosol | 3.1.1.4 | PLA2G10 or PLA2G3 or PLA2G4C or PLA2G4A or PLA2G2D or PLA2G12A or PLA2G5 or PLA2G12B or PLA2G2F or PLA2G4D or PLB1 or PLA2G4F or JMJD7-PLA2G4B or PLA2G1B or PLAAT3 or PLA2G6 or PLA2G2C or PLA2G4E or PLA2G2A or PLA2G2E or PLA2G4B | -
HMR_7614 | 1-organyl-2-lyso-sn-glycero-3-phosphocholine + acyl-CoA-LD-TG2 pool -> 1-radyl-2-acyl-sn-glycero-3-phosphocholine + CoA | cytosol | 2.3.1.23 | LPCAT2 or LPCAT3 or LPCAT1 or LPCAT4 | -
HMR_7604 | 1-alkenyl-2-acylglycerol + CDP-ethanolamine <-> CMP + O-1-alk-1-enyl-2-acyl-sn-glycero-3-phosphoethanolamine | cytosol | 2.7.8.1 | CEPT1 or SELENOI | -
HMR_7603 | H2O + O-1-alk-1-enyl-2-acyl-sn-glycero-3-phosphoethanolamine -> 1-(1-alkenyl)-sn-glycero-3-phosphoethanolamine + fatty acid-LD-TG2 pool | cytosol | 3.1.1.4 | PLA2G10 or PLA2G3 or PLA2G4C or PLA2G4A or PLA2G2D or PLA2G12A or PLA2G5 or PLA2G12B or PLA2G2F or PLA2G4D or PLB1 or PLA2G4F or JMJD7-PLA2G4B or PLA2G1B or PLAAT3 or PLA2G6 or PLA2G2C or PLA2G4E or PLA2G2A or PLA2G2E or PLA2G4B | -
HMR_7602 | 1-(1-alkenyl)-sn-glycero-3-phosphoethanolamine + acyl-CoA-LD-TG2 pool -> CoA + O-1-alk-1-enyl-2-acyl-sn-glycero-3-phosphoethanolamine | cytosol | 2.3.1.23 | LPCAT2 or LPCAT3 or LPCAT1 or LPCAT4 | -
HMR_7605 | H2O + O-1-alk-1-enyl-2-acyl-sn-glycero-3-phosphoethanolamine -> 2-acyl-1-(1-alkenyl)-sn-glycero-3-phosphate + ethanolamine | cytosol | 3.1.4.4 | PLD1 or PLD3 or PLD2 or PLD4 | - Closed in the default model.
HMR_7606 | 1-(1-alkenyl)-sn-glycero-3-phosphoethanolamine + H2O -> 1-(1-alkenyl)-sn-glycerol + ethanolamine-phosphate | cytosol | 3.1.4.38 | ENPP6 | - Closed in the default model.
HMR_7607 | 1-(1-alkenyl)-sn-glycero-3-phosphoethanolamine + H2O -> 1-(1-alkenyl)-sn-glycero-3-phosphate + ethanolamine | cytosol | 3.1.4.39 | ENPP2 | - Closed in the default model.
HMR_7610 | 1-alkyl-2-acetyl-sn-glycerol + CDP-choline -> 2-acetyl-1-alkyl-sn-glycero-3-phosphocholine + CMP | cytosol | 2.7.8.2 | CHPT1 or CEPT1 | - Closed in the default model.

Genes: FAR2, FAR1, GNPAT, PLPP1, LPIN2, PLPPR2, PLPPR4, PLPPR3, LPIN3, LPIN1, PLPP2, PLPP5, PLPP3, PLPP4, CHPT1, CEPT1, LPCAT2, LPCAT3, LPCAT1, LPCAT4, PLA2G10, PLA2G3, PLA2G4C, PLA2G4A, PLA2G2D, PLA2G12A, PLA2G5, PLA2G12B, PLA2G2F, PLA2G4D, PLB1, PLA2G4F, JMJD7-PLA2G4B, PLA2G1B, PLAAT3, PLA2G6, PLA2G2C, PLA2G4E, PLA2G2A, PLA2G2E, PLA2G4B, SELENOI, PLD1, PLD3, PLD2, PLD4, ENPP6, ENPP2